Ubiquinone and other terpenoid-quinone biosynthesis in Bartonella henselae (strain ATCC 49882 / Houston 1)
Subsystem of Path2Models BMID000000140845, a genome-scale metabolic model of Bartonella henselae (strain ATCC 49882 / Houston 1). It holds 16 reactions and 8 genes.
The model assigns no subsystems; reactions are grouped by the KEGG pathway of their KEGG reaction, so a group may be only a fragment of its pathway. Arrows are two-way because the pipeline did not curate directions.

1. S-adenosyl-L-methionine:3-(all-trans-octaprenyl)benzene-1,2-diol 2-O-methyltransferase, EC 2.1.1.222, 2.1.1.64
   H(+) + 2-methoxy-6-(all-trans-octaprenyl)phenol + S-adenosyl-L-homocysteine <-> S-adenosyl-L-methionine + 3-(all-trans-octaprenyl)benzene-1,2-diol  (intracellular)
   Genes: BH04020

2. R04987, EC 1.14.13.-
   3-(all-trans-octaprenyl)benzene-1,2-diol + H2O + NADP(+) <-> H(+) + 2-octaprenylphenol + dioxygen + NADPH  (intracellular)
   Genes: BH00390

3. 2-polyprenylphenol,NADPH:oxygen oxidoreductase (6-hydroxylating)
   H2O + NADP(+) + 2-Polyprenyl-6-hydroxyphenol <-> H(+) + dioxygen + 2-Polyprenylphenol + NADPH  (intracellular)
   Genes: BH00390

4. R08773, EC 1.14.13.-
   H2O + 2-Polyprenyl-6-methoxy-1,4-benzoquinone <-> dioxygen + 2-Polyprenyl-6-methoxyphenol  (intracellular)
   Genes: BH08540 or BH15520

5. S-adenosyl-L-methionine:3-polyprenylcatechol 1-O-methyltransferase, EC 2.1.1.222
   H(+) + S-adenosyl-L-homocysteine + 2-Polyprenyl-6-methoxyphenol <-> S-adenosyl-L-methionine + 2-Polyprenyl-6-hydroxyphenol  (intracellular)
   Genes: BH04020

6. R08781, EC 2.1.1.114, 2.1.1.64
   S-adenosyl-L-homocysteine + Ubiquinone <-> S-adenosyl-L-methionine + 2-Polyprenyl-3-methyl-5-hydroxy-6-methoxy-1,4-benzoquinone  (intracellular)
   Genes: BH04020

7. R05614, EC 2.1.1.64
   H(+) + S-adenosyl-L-homocysteine + Ubiquinone-8 <-> S-adenosyl-L-methionine + 5-hydroxy-6-methoxy-3-methyl-2-octaprenyl-1,4-benzoquinone  (intracellular)
   Genes: BH04020

8. R06859, EC 2.1.1.163
   H(+) + Phylloquinone + S-adenosyl-L-homocysteine <-> S-adenosyl-L-methionine + demethylphylloquinone  (intracellular)
   Genes: BH00400

9. S-adenosyl-L-methione:demethylmenaquinone methyltransferase, EC 2.1.1.163
   H(+) + S-adenosyl-L-homocysteine + Menaquinone <-> S-adenosyl-L-methionine + 2-Demethylmenaquinone  (intracellular)
   Genes: BH00400

10. R08774, EC 2.1.1.201
   S-adenosyl-L-homocysteine + 2-Polyprenyl-3-methyl-6-methoxy-1,4-benzoquinone <-> S-adenosyl-L-methionine + 2-Polyprenyl-6-methoxy-1,4-benzoquinone  (intracellular)
   Genes: BH00400

11. methyltransferase, EC 2.1.1.163, 2.1.1.201
   H(+) + S-adenosyl-L-homocysteine + 2-Octaprenyl-3-methyl-6-methoxy-1,4-benzoquinone <-> S-adenosyl-L-methionine + 6-methoxy-2-octaprenyl-1,4-benzoquinone  (intracellular)
   Genes: BH00400

12. R04989, EC 1.14.13.-
   2-methoxy-6-(all-trans-octaprenyl)phenol + dioxygen + NADPH <-> 6-methoxy-2-octaprenyl-1,4-benzoquinone + H2O + NADP(+)  (intracellular)
   Genes: BH08540 or BH15520

13. L-tyrosine:2-oxoglutarate aminotransferase, EC 2.6.1.1, 2.6.1.5, 2.6.1.57, 2.6.1.9
   2-oxoglutarate + L-tyrosine zwitterion <-> 3-(4-hydroxyphenyl)pyruvate + L-glutamate  (intracellular)
   Genes: BH11640

14. chorismate pyruvate-lyase (4-hydroxybenzoate-forming), EC 4.1.3.40
   4-hydroxybenzoate + pyruvate <-> chorismate(2-)  (intracellular)
   Genes: BH11580

15. Polyisopentenylpyrolinate:4-hydroxybenzoate nonaprenyltransferase, EC 2.5.1.-, 2.5.1.39
   H(+) + diphosphate(3-) + 4-Hydroxy-3-polyprenylbenzoate <-> 4-hydroxybenzoate + all-trans-Polyprenyl diphosphate  (intracellular)
   Genes: BH04280

16. all-trans-octaprenyl-diphosphate:4-hydroxybenzoate 3-octaprenyltransferase, EC 2.5.1.-, 2.5.1.39
   4-hydroxybenzoate + all-trans-Octaprenyl diphosphate <-> diphosphate(3-) + 4-hydroxy-3-octaprenylbenzoate  (intracellular)
   Genes: BH04280

Genes: BH04020, BH00390, BH11580, BH04280, BH00400, BH08540, BH15520, BH11640